Pathway: Carbon metabolism - Burkholderia sp. KJ006
KEGG pathway buk01200
Organism: Burkholderia sp. KJ006 (Prokaryotes > Bacteria > Betaproteobacteria > Burkholderia)
Derived from the reference map by orthology, which does not show that the pathway is active here.
Class: Pathway map

Carbon metabolism is the most basic aspect of life. This map presents an overall view of central carbon metabolism, where the number of carbons is shown for each compound denoted by a circle, excluding a cofactor (CoA, CoM, THF, or THMPT) that is replaced by an asterisk. The map contains carbon utilization pathways of glycolysis (map00010), pentose phosphate pathway (map00030), and citrate cycle (map00020), and six known carbon fixation pathways (map00710 and map00720) as well as some pathways of methane metabolism (map00680). The six carbon fixation pathways are: (1) reductive pentose phosphate cycle (Calvin cycle) in plants and cyanobacteria that perform oxygenic photosynthesis, (2) reductive citrate cycle in photosynthetic green sulfur bacteria and some chemolithoautotrophs, (3) 3-hydroxypropionate bi-cycle in photosynthetic green nonsulfur bacteria, two variants of 4-hydroxybutyrate pathways in Crenarchaeota called (4) hydroxypropionate-hydroxybutyrate cycle and (5) dicarboxylate-hydroxybutyrate cycle, and (6) reductive acetyl-CoA pathway in methanogenic bacteria.

Pentose phosphate pathway (Pentose phosphate cycle) (module M00004, complete in this genome)
1) beta-D-Glucose 6-phosphate => D-Glucono-1,5-lactone 6-phosphate. beta-D-Glucose 6-phosphate + NADP+ <=> D-Glucono-1,5-lactone 6-phosphate + NADPH + H+ (R02736, EC 1.1.1.363, 1.1.1.49). Catalysed by glucose-6-phosphate 1-dehydrogenase: MYA_0854, MYA_3234. Alternatively: beta-D-Glucose 6-phosphate + NAD+ <=> D-Glucono-1,5-lactone 6-phosphate + NADH + H+ (R10907, EC 1.1.1.363). Catalysed by glucose-6-phosphate 1-dehydrogenase: MYA_0854, MYA_3234.
2) D-Glucono-1,5-lactone 6-phosphate => 6-Phospho-D-gluconate. D-Glucono-1,5-lactone 6-phosphate + H2O <=> 6-Phospho-D-gluconate (R02035, EC 3.1.1.31). Catalysed by 6-phosphogluconolactonase: MYA_0853; 6-phosphogluconolactonase: MYA_1968, MYA_2120.
3) 6-Phospho-D-gluconate => D-Ribulose 5-phosphate. 6-Phospho-D-gluconate + NADP+ <=> D-Ribulose 5-phosphate + CO2 + NADPH + H+ (R01528, EC 1.1.1.44). Catalysed by 6-phosphogluconate dehydrogenase: MYA_4027. Alternatively: 6-Phospho-D-gluconate + NAD+ <=> D-Ribulose 5-phosphate + CO2 + NADH + H+ (R10221, EC 1.1.1.343). Catalysed by 6-phosphogluconate dehydrogenase: MYA_4027.
4) D-Ribulose 5-phosphate <=> D-Xylulose 5-phosphate (R01529, EC 5.1.3.1). Catalysed by ribulose-phosphate 3-epimerase: MYA_0449.
5) From the product of step 3: D-Ribulose 5-phosphate <=> D-Ribose 5-phosphate. D-Ribose 5-phosphate <=> D-Ribulose 5-phosphate (R01056, EC 5.3.1.6). Catalysed by ribose 5-phosphate isomerase A: MYA_1389.
6) D-Ribose 5-phosphate + D-Xylulose 5-phosphate <=> Sedoheptulose 7-phosphate + D-Glyceraldehyde 3-phosphate. Sedoheptulose 7-phosphate + D-Glyceraldehyde 3-phosphate <=> D-Ribose 5-phosphate + D-Xylulose 5-phosphate (R01641, EC 2.2.1.1). Catalysed by transketolase: MYA_0552, MYA_4873.
7) Sedoheptulose 7-phosphate + D-Glyceraldehyde 3-phosphate <=> D-Erythrose 4-phosphate + D-Fructose 6-phosphate (R08575, EC 2.2.1.2). Catalysed by transaldolase: MYA_2133.
8) D-Erythrose 4-phosphate + D-Xylulose 5-phosphate <=> D-Fructose 6-phosphate + D-Glyceraldehyde 3-phosphate. D-Fructose 6-phosphate + D-Glyceraldehyde 3-phosphate <=> D-Erythrose 4-phosphate + D-Xylulose 5-phosphate (R01067, EC 2.2.1.1). Catalysed by transketolase: MYA_0552, MYA_4873.
9) D-Fructose 6-phosphate <=> alpha-D-Glucose 6-phosphate. alpha-D-Glucose 6-phosphate <=> D-Fructose 6-phosphate (R13199, EC 5.3.1.9). Catalysed by glucose-6-phosphate isomerase: MYA_1718.
10) alpha-D-Glucose 6-phosphate <=> beta-D-Glucose 6-phosphate (R02739, EC 5.3.1.9). Catalysed by glucose-6-phosphate isomerase: MYA_1718.

Glycolysis (Embden-Meyerhof pathway), glucose => pyruvate (module M00001, complete in this genome)
1) alpha-D-Glucose => alpha-D-Glucose 6-phosphate. ATP + alpha-D-Glucose <=> ADP + alpha-D-Glucose 6-phosphate (R01786, EC 2.7.1.2). Catalysed by glucokinase: MYA_0852.
2) alpha-D-Glucose 6-phosphate <=> D-Fructose 6-phosphate. Reaction R13199 (MYA_1718), as in step 9 of module M00004.
3) D-Fructose 6-phosphate => D-Fructose 1,6-bisphosphate. ATP + D-Fructose 6-phosphate <=> ADP + D-Fructose 1,6-bisphosphate (R00756, EC 2.7.1.11). Catalysed by 6-phosphofructokinase 2: MYA_5666.
4) D-Fructose 1,6-bisphosphate <=> Glycerone phosphate + D-Glyceraldehyde 3-phosphate (R01068, EC 4.1.2.13). Catalysed by fructose-bisphosphate aldolase, class II: MYA_2390.
5) Glycerone phosphate <=> D-Glyceraldehyde 3-phosphate. D-Glyceraldehyde 3-phosphate <=> Glycerone phosphate (R01015, EC 5.3.1.1). Catalysed by triosephosphate isomerase (TIM): MYA_2043.
6) D-Glyceraldehyde 3-phosphate <=> 3-Phospho-D-glyceroyl phosphate. D-Glyceraldehyde 3-phosphate + Orthophosphate + NAD+ <=> 3-Phospho-D-glyceroyl phosphate + NADH + H+ (R01061, EC 1.2.1.12). Catalysed by glyceraldehyde 3-phosphate dehydrogenase (phosphorylating): MYA_0553.
7) 3-Phospho-D-glyceroyl phosphate <=> 3-Phospho-D-glycerate. ATP + 3-Phospho-D-glycerate <=> ADP + 3-Phospho-D-glyceroyl phosphate (R01512, EC 2.7.2.3). Catalysed by phosphoglycerate kinase: MYA_2392.
8) 3-Phospho-D-glycerate <=> 2-Phospho-D-glycerate. 2-Phospho-D-glycerate <=> 3-Phospho-D-glycerate (R01518, EC 5.4.2.11). Catalysed by 2,3-bisphosphoglycerate-dependent phosphoglycerate mutase: MYA_2616; 2,3-bisphosphoglycerate-dependent phosphoglycerate mutase: MYA_0595.
9) 2-Phospho-D-glycerate <=> Phosphoenolpyruvate. 2-Phospho-D-glycerate <=> Phosphoenolpyruvate + H2O (R00658, EC 4.2.1.11). Catalysed by enolase 1/2/3: MYA_1890.
10) Phosphoenolpyruvate => Pyruvate. ATP + Pyruvate <=> ADP + Phosphoenolpyruvate (R00200, EC 2.7.1.40). Catalysed by pyruvate kinase: MYA_2391.

Citrate cycle (TCA cycle, Krebs cycle) (module M00009, complete in this genome)
1) Acetyl-CoA + Oxaloacetate <=> Citrate. Citrate + CoA <=> Acetyl-CoA + H2O + Oxaloacetate (R00351, EC 2.3.3.1, 2.3.3.5). Catalysed by citrate synthase: MYA_2297, MYA_4058; 2-methylcitrate synthase: MYA_3314.
2) Citrate => Isocitrate. Citrate <=> cis-Aconitate + H2O (R01325, EC 4.2.1.3). Catalysed by aconitate hydratase: MYA_4047; aconitate hydratase 2 / 2-methylisocitrate dehydratase: MYA_5230. Then: Isocitrate <=> cis-Aconitate + H2O (R01900, EC 4.2.1.3). Catalysed by aconitate hydratase: MYA_4047; aconitate hydratase 2 / 2-methylisocitrate dehydratase: MYA_5230. Alternatively: Citrate <=> Isocitrate (R01324, EC 4.2.1.3). Catalysed by aconitate hydratase: MYA_4047; aconitate hydratase 2 / 2-methylisocitrate dehydratase: MYA_5230.
3) Isocitrate => 2-Oxoglutarate. Isocitrate + NADP+ <=> Oxalosuccinate + NADPH + H+ (R01899, EC 1.1.1.42). Catalysed by isocitrate dehydrogenase: MYA_2288, MYA_2289. Then: Oxalosuccinate <=> 2-Oxoglutarate + CO2 (R00268, EC 1.1.1.42). Catalysed by isocitrate dehydrogenase: MYA_2288, MYA_2289. Alternatively: Isocitrate + NADP+ <=> 2-Oxoglutarate + CO2 + NADPH + H+ (R00267, EC 1.1.1.42). Catalysed by isocitrate dehydrogenase: MYA_2288, MYA_2289.
4) 2-Oxoglutarate + Enzyme N6-(lipoyl)lysine => [Dihydrolipoyllysine-residue succinyltransferase] S-succinyldihydrolipoyllysine. 2-Oxoglutarate + Thiamin diphosphate <=> 3-Carboxy-1-hydroxypropyl-ThPP + CO2 (R00621, EC 1.2.4.2). Catalysed by 2-oxoglutarate dehydrogenase E1 component: MYA_1346. Then: 3-Carboxy-1-hydroxypropyl-ThPP + Enzyme N6-(lipoyl)lysine <=> [Dihydrolipoyllysine-residue succinyltransferase] S-succinyldihydrolipoyllysine + Thiamin diphosphate (R03316, EC 1.2.4.2). Catalysed by 2-oxoglutarate dehydrogenase E1 component: MYA_1346. Alternatively: 2-Oxoglutarate + Enzyme N6-(lipoyl)lysine <=> [Dihydrolipoyllysine-residue succinyltransferase] S-succinyldihydrolipoyllysine + CO2 (R01700, EC 1.2.4.2). Catalysed by 2-oxoglutarate dehydrogenase E1 component: MYA_1346.
5) [Dihydrolipoyllysine-residue succinyltransferase] S-succinyldihydrolipoyllysine => Succinyl-CoA + Enzyme N6-(dihydrolipoyl)lysine. Succinyl-CoA + Enzyme N6-(dihydrolipoyl)lysine <=> CoA + [Dihydrolipoyllysine-residue succinyltransferase] S-succinyldihydrolipoyllysine (R02570, EC 2.3.1.61). Catalysed by 2-oxoglutarate dehydrogenase E2 component (dihydrolipoamide succinyltransferase): MYA_1347.
6) Enzyme N6-(dihydrolipoyl)lysine => Enzyme N6-(lipoyl)lysine. Enzyme N6-(dihydrolipoyl)lysine + NAD+ <=> Enzyme N6-(lipoyl)lysine + NADH + H+ (R07618, EC 1.8.1.4). Catalysed by dihydrolipoyl dehydrogenase: MYA_1348, MYA_1919, MYA_5036.
7) Succinyl-CoA <=> Succinate. ATP + Succinate + CoA <=> ADP + Orthophosphate + Succinyl-CoA (R00405, EC 6.2.1.5). Catalysed by succinyl-CoA synthetase alpha subunit: MYA_2412; succinyl-CoA synthetase beta subunit: MYA_2413. Alternatively: Succinyl-CoA + Acetate <=> Acetyl-CoA + Succinate (R10343, EC 2.8.3.18). Catalysed by succinyl-CoA:acetate CoA-transferase: MYA_4536.
8) Succinate <=> Fumarate. Quinone + Succinate <=> Hydroquinone + Fumarate (R02164, EC 1.3.5.1). Catalysed by succinate dehydrogenase flavoprotein subunit: MYA_4055; succinate dehydrogenase iron-sulfur subunit: MYA_4056, MYA_5334; succinate dehydrogenase cytochrome b subunit: MYA_4053; succinate dehydrogenase membrane anchor subunit: MYA_4054.
9) Fumarate <=> (S)-Malate. (S)-Malate <=> Fumarate + H2O (R01082, EC 4.2.1.2). Catalysed by fumarate hydratase, class I: MYA_1987; fumarate hydratase, class II: MYA_0982.
10) (S)-Malate <=> Oxaloacetate. (S)-Malate + NAD+ <=> Oxaloacetate + NADH + H+ (R00342, EC 1.1.1.37). Catalysed by malate dehydrogenase: MYA_3423, MYA_4051.

Methylcitrate cycle (module M00982, complete in this genome)
1) Oxaloacetate + Propanoyl-CoA <=> 2-Methylcitrate. 2-Methylcitrate + CoA <=> Propanoyl-CoA + Oxaloacetate + H2O (R00931, EC 2.3.3.5). Catalysed by 2-methylcitrate synthase: MYA_3314.
2) 2-Methylcitrate => 2-Methyl-trans-aconitate. 2-Methylcitrate <=> 2-Methyl-trans-aconitate + H2O (R11263, EC 4.2.1.117). Catalysed by 2-methylcitrate dehydratase (2-methyl-trans-aconitate forming): MYA_3313.
3) 2-Methyl-trans-aconitate <=> (Z)-But-2-ene-1,2,3-tricarboxylate (R11264, EC 5.3.3.-). Catalysed by 2-methylaconitate isomerase: MYA_3312.
- Alternative to steps 2-3: 2-Methylcitrate => (Z)-But-2-ene-1,2,3-tricarboxylate. 2-Methylcitrate <=> (Z)-But-2-ene-1,2,3-tricarboxylate + H2O (R04424, EC 4.2.1.79). Catalysed by 2-methylcitrate dehydratase: MYA_4048.
4) (Z)-But-2-ene-1,2,3-tricarboxylate <=> (2S,3R)-3-Hydroxybutane-1,2,3-tricarboxylate. (2S,3R)-3-Hydroxybutane-1,2,3-tricarboxylate <=> (Z)-But-2-ene-1,2,3-tricarboxylate + H2O (R04425, EC 4.2.1.99). Catalysed by aconitate hydratase 2 / 2-methylisocitrate dehydratase: MYA_5230; aconitate hydratase A / 2-methylisocitrate dehydratase: MYA_4047.
5) (2S,3R)-3-Hydroxybutane-1,2,3-tricarboxylate <=> Succinate. (2S,3R)-3-Hydroxybutane-1,2,3-tricarboxylate <=> Pyruvate + Succinate (R00409, EC 4.1.3.30). Catalysed by isocitrate/methylisocitrate lyase: MYA_1833, MYA_4215; methylisocitrate lyase: MYA_3315.
6) Succinate <=> Fumarate. Reaction R02164 (MYA_4055, MYA_4056, MYA_5334, MYA_4053, MYA_4054), as in step 8 of module M00009.
7) Fumarate <=> (S)-Malate. Reaction R01082 (MYA_1987, MYA_0982), as in step 9 of module M00009.
8) (S)-Malate <=> Oxaloacetate. Reaction R00342 (MYA_3423, MYA_4051), as in step 10 of module M00009.

Glyoxylate cycle (module M00012, complete in this genome)
1) Acetyl-CoA + Oxaloacetate <=> Citrate. Reaction R00351 (MYA_2297, MYA_4058, MYA_3314), as in step 1 of module M00009.
2) Citrate => cis-Aconitate. Reaction R01325 (MYA_4047, MYA_5230), as in step 2 of module M00009.
3) cis-Aconitate => Isocitrate. Reaction R01900 (MYA_4047, MYA_5230), as in step 2 of module M00009.
4) Isocitrate => Glyoxylate. Isocitrate <=> Succinate + Glyoxylate (R00479, EC 4.1.3.1). Catalysed by isocitrate/methylisocitrate lyase: MYA_1833, MYA_4215.
5) Acetyl-CoA + Glyoxylate <=> (S)-Malate. (S)-Malate + CoA <=> Acetyl-CoA + H2O + Glyoxylate (R00472, EC 2.3.3.9). Catalysed by malate synthase: MYA_1837, MYA_3473.
6) (S)-Malate <=> Oxaloacetate. Reaction R00342 (MYA_3423, MYA_4051), as in step 10 of module M00009.

Entner-Doudoroff pathway, glucose-6P => glyceraldehyde-3P + pyruvate (module M00008, complete in this genome)
1) beta-D-Glucose 6-phosphate => D-Glucono-1,5-lactone 6-phosphate. Reaction R02736 (MYA_0854, MYA_3234), as in step 1 of module M00004.
2) D-Glucono-1,5-lactone 6-phosphate => 6-Phospho-D-gluconate. Reaction R02035 (MYA_0853, MYA_1968, MYA_2120), as in step 2 of module M00004.
3) 6-Phospho-D-gluconate => 2-Dehydro-3-deoxy-6-phospho-D-gluconate. 6-Phospho-D-gluconate <=> 2-Dehydro-3-deoxy-6-phospho-D-gluconate + H2O (R02036, EC 4.2.1.12). Catalysed by phosphogluconate dehydratase: MYA_0571.
4) 2-Dehydro-3-deoxy-6-phospho-D-gluconate <=> D-Glyceraldehyde 3-phosphate + Pyruvate (R05605, EC 4.1.2.14). Catalysed by 2-dehydro-3-deoxyphosphogluconate aldolase / (4S)-4-hydroxy-2-oxoglutarate aldolase: MYA_0572.

Glycine cleavage system (module M00621, complete in this genome)
1) Glycine + Lipoylprotein <=> [Protein]-S8-aminomethyldihydrolipoyllysine + CO2 (R03425, EC 1.4.4.2). Catalysed by glycine cleavage system P protein (glycine dehydrogenase): MYA_0140.
2) [Protein]-S8-aminomethyldihydrolipoyllysine + Tetrahydrofolate <=> Dihydrolipoylprotein + 5,10-Methylenetetrahydrofolate + Ammonia (R04125, EC 2.1.2.10). Catalysed by glycine cleavage system T protein (aminomethyltransferase): MYA_0142.
3) Dihydrolipoylprotein => Lipoylprotein. Dihydrolipoylprotein + NAD+ <=> Lipoylprotein + NADH + H+ (R03815, EC 1.8.1.4). Catalysed by dihydrolipoyl dehydrogenase: MYA_1348, MYA_1919, MYA_5036.
4) From the substrate of step 2: Glycine + Tetrahydrofolate => Ammonia + 5,10-Methylenetetrahydrofolate. Glycine + Tetrahydrofolate + NAD+ <=> 5,10-Methylenetetrahydrofolate + Ammonia + CO2 + NADH + H+ (R01221, EC 1.4.1.27). Catalysed by glycine cleavage system P protein (glycine dehydrogenase): MYA_0140; dihydrolipoyl dehydrogenase: MYA_1348, MYA_1919, MYA_5036; glycine cleavage system T protein (aminomethyltransferase): MYA_0142; glycine cleavage system H protein: MYA_0141.

Serine biosynthesis, glycerate-3P => serine (module M00020, complete in this genome)
1) 3-Phospho-D-glycerate => 3-Phosphonooxypyruvate. 3-Phospho-D-glycerate + NAD+ <=> 3-Phosphonooxypyruvate + NADH + H+ (R01513, EC 1.1.1.95). Catalysed by D-3-phosphoglycerate dehydrogenase / 2-oxoglutarate reductase: MYA_2895.
2) 3-Phosphonooxypyruvate => O-Phospho-L-serine. O-Phospho-L-serine + 2-Oxoglutarate <=> 3-Phosphonooxypyruvate + L-Glutamate (R04173, EC 2.6.1.52). Catalysed by phosphoserine aminotransferase: MYA_0934.
3) O-Phospho-L-serine => L-Serine. O-Phospho-L-serine + H2O <=> L-Serine + Orthophosphate (R00582, EC 3.1.3.3). Catalysed by phosphoserine phosphatase: MYA_1571.

Phosphate acetyltransferase-acetate kinase pathway, acetyl-CoA => acetate (module M00579, complete in this genome)
1) Acetyl-CoA <=> Acetyl phosphate. Acetyl-CoA + Orthophosphate <=> CoA + Acetyl phosphate (R00230, EC 2.3.1.8). Catalysed by phosphate acetyltransferase: MYA_4979.
2) Acetyl phosphate <=> Acetate. ATP + Acetate <=> ADP + Acetyl phosphate (R00315, EC 2.7.2.1). Catalysed by acetate kinase: MYA_4978, MYA_5691.

Reductive pentose phosphate cycle (Calvin cycle) (module M00165, partly present)
1) CO2 + D-Ribulose 1,5-bisphosphate => 3-Phospho-D-glycerate. Reaction R00024. No gene is listed for this step.
2) 3-Phospho-D-glycerate <=> 3-Phospho-D-glyceroyl phosphate. Reaction R01512 (MYA_2392), as in step 7 of module M00001.
3) 3-Phospho-D-glyceroyl phosphate <=> D-Glyceraldehyde 3-phosphate. Reaction R01061 (MYA_0553), as in step 6 of module M00001.
4) D-Glyceraldehyde 3-phosphate <=> Glycerone phosphate. Reaction R01015 (MYA_2043), as in step 5 of module M00001.
5) D-Glyceraldehyde 3-phosphate + Glycerone phosphate <=> D-Fructose 1,6-bisphosphate. Reaction R01068 (MYA_2390), as in step 4 of module M00001.
6) D-Fructose 1,6-bisphosphate => D-Fructose 6-phosphate. D-Fructose 1,6-bisphosphate + H2O <=> D-Fructose 6-phosphate + Orthophosphate (R00762, EC 3.1.3.11). Catalysed by fructose-1,6-bisphosphatase I: MYA_0903.
7) D-Fructose 6-phosphate + D-Glyceraldehyde 3-phosphate <=> D-Erythrose 4-phosphate + D-Xylulose 5-phosphate. Reaction R01067 (MYA_0552, MYA_4873), as in step 8 of module M00004.
8) D-Erythrose 4-phosphate + Glycerone phosphate => Sedoheptulose 1,7-bisphosphate. Sedoheptulose 1,7-bisphosphate <=> Glycerone phosphate + D-Erythrose 4-phosphate (R01829, EC 4.1.2.13). Catalysed by fructose-bisphosphate aldolase, class II: MYA_2390.
9) From the product of step 7: D-Erythrose 4-phosphate + D-Fructose 6-phosphate <=> Sedoheptulose 7-phosphate + D-Glyceraldehyde 3-phosphate. Reaction R08575 (MYA_2133), as in step 7 of module M00004.
10) From the product of step 8: Sedoheptulose 1,7-bisphosphate => Sedoheptulose 7-phosphate. Reaction R01845. No gene is listed for this step.
11) Sedoheptulose 7-phosphate + D-Glyceraldehyde 3-phosphate <=> D-Ribose 5-phosphate + D-Xylulose 5-phosphate. Reaction R01641 (MYA_0552, MYA_4873), as in step 6 of module M00004.
12) D-Ribose 5-phosphate <=> D-Ribulose 5-phosphate. Reaction R01056 (MYA_1389), as in step 5 of module M00004.
13) From the product of step 11: D-Xylulose 5-phosphate <=> D-Ribulose 5-phosphate. Reaction R01529 (MYA_0449), as in step 4 of module M00004.
14) D-Ribulose 5-phosphate => D-Ribulose 1,5-bisphosphate. Reaction R01523. No gene is listed for this step.

C4-dicarboxylic acid cycle, NADP - malic enzyme type (module M00172, partly present)
1) Phosphoenolpyruvate => Oxaloacetate. Orthophosphate + Oxaloacetate <=> H2O + Phosphoenolpyruvate + CO2 (R00345, EC 4.1.1.31). Catalysed by phosphoenolpyruvate carboxylase: MYA_2198.
2) Oxaloacetate <=> (S)-Malate. Reaction R00343. No gene is listed for this step.
3) (S)-Malate <=> Pyruvate + CO2. (S)-Malate + NADP+ <=> Pyruvate + CO2 + NADPH + H+ (R00216, EC 1.1.1.40). Catalysed by malate dehydrogenase (oxaloacetate-decarboxylating)(NADP+): MYA_0238, MYA_0546, MYA_3015.
4) Pyruvate => Phosphoenolpyruvate. Reaction R00206. No gene is listed for this step.

Further reactions
- Acetyl-CoA => Malonyl-CoA. ATP + Acetyl-CoA + HCO3- <=> ADP + Orthophosphate + Malonyl-CoA (R00742, EC 6.4.1.2). Catalysed by acetyl-CoA carboxylase, biotin carboxylase subunit: MYA_0520, MYA_3513; acetyl-CoA carboxylase carboxyl transferase subunit alpha: MYA_1860; acetyl-CoA carboxylase carboxyl transferase subunit beta: MYA_4694; acetyl-CoA carboxylase biotin carboxyl carrier protein: MYA_0521, MYA_3514.
- Crotonoyl-CoA <=> (S)-3-Hydroxybutanoyl-CoA. (S)-3-Hydroxybutanoyl-CoA <=> Crotonoyl-CoA + H2O (R03026, EC 4.2.1.150). Catalysed by short-chain-enoyl-CoA hydratase: MYA_4664.
- (S)-3-Hydroxybutanoyl-CoA <=> Acetoacetyl-CoA. (S)-3-Hydroxybutanoyl-CoA + NAD+ <=> Acetoacetyl-CoA + NADH + H+ (R01975, EC 1.1.1.35). Catalysed by 3-hydroxyacyl-CoA dehydrogenase: MYA_1706, MYA_2477, MYA_2637.
- Acetoacetyl-CoA <=> Acetyl-CoA. 2 Acetyl-CoA <=> CoA + Acetoacetyl-CoA (R00238, EC 2.3.1.9). Catalysed by acetyl-CoA C-acetyltransferase: MYA_0455, MYA_1579, MYA_1705, MYA_2534, MYA_3697, MYA_5109.
- Pyruvate => Phosphoenolpyruvate. ATP + Pyruvate + H2O <=> AMP + Phosphoenolpyruvate + Orthophosphate (R00199, EC 2.7.9.2). Catalysed by pyruvate, water dikinase: MYA_1785.
- Acetoacetyl-CoA <=> (R)-3-Hydroxybutanoyl-CoA. (R)-3-Hydroxybutanoyl-CoA + NADP+ <=> Acetoacetyl-CoA + NADPH + H+ (R01977, EC 1.1.1.36). Catalysed by acetoacetyl-CoA reductase: MYA_1578, MYA_2533, MYA_5688.
- Hydrogen peroxide => Oxygen. 2 Hydrogen peroxide <=> Oxygen + 2 H2O (R00009, EC 1.11.1.6). Catalysed by catalase: MYA_0011, MYA_5303.
- Glycine => L-Serine. 5,10-Methylenetetrahydrofolate + Glycine + H2O <=> Tetrahydrofolate + L-Serine (R00945, EC 2.1.2.1). Catalysed by glycine hydroxymethyltransferase: MYA_0690, MYA_3046, MYA_3617.
- Acetate => Acetyl-CoA. ATP + Acetate + CoA <=> AMP + Diphosphate + Acetyl-CoA (R00235, EC 6.2.1.1). Catalysed by acetyl-CoA synthetase: MYA_1983, MYA_2950, MYA_5107, MYA_5963.
- 10-Formyltetrahydrofolate => 5,10-Methenyltetrahydrofolate. 5,10-Methenyltetrahydrofolate + H2O <=> 10-Formyltetrahydrofolate + H+ (R01655, EC 3.5.4.9). Catalysed by methylenetetrahydrofolate dehydrogenase (NADP+) / methenyltetrahydrofolate cyclohydrolase: MYA_1925.
- 5,10-Methenyltetrahydrofolate => 5,10-Methylenetetrahydrofolate. 5,10-Methylenetetrahydrofolate + NADP+ <=> 5,10-Methenyltetrahydrofolate + NADPH (R01220, EC 1.5.1.5). Catalysed by methylenetetrahydrofolate dehydrogenase (NADP+) / methenyltetrahydrofolate cyclohydrolase: MYA_1925.
- 5,10-Methylenetetrahydrofolate => 5-Methyltetrahydrofolate. 5-Methyltetrahydrofolate + NAD+ <=> 5,10-Methylenetetrahydrofolate + NADH + H+ (R07168, EC 1.5.1.54). Catalysed by methylenetetrahydrofolate reductase (NADH): MYA_0198.
- 3-Oxopropanoate => Acetyl-CoA. 3-Oxopropanoate + CoA + NAD+ <=> Acetyl-CoA + CO2 + NADH + H+ (R00705, EC 1.2.1.18, 1.2.1.27). Catalysed by malonate-semialdehyde dehydrogenase (acetylating) / methylmalonate-semialdehyde dehydrogenase: MYA_1264, MYA_2949, MYA_4356, MYA_4614.
- 3-Oxopropanoate => Acetyl-CoA. 3-Oxopropanoate + CoA + NADP+ <=> Acetyl-CoA + CO2 + NADPH + H+ (R00706, EC 1.2.1.18). Catalysed by malonate-semialdehyde dehydrogenase (acetylating) / methylmalonate-semialdehyde dehydrogenase: MYA_1264, MYA_2949, MYA_4356, MYA_4614.
- 2-Dehydro-3-deoxy-D-gluconate => 2-Dehydro-3-deoxy-6-phospho-D-gluconate. ATP + 2-Dehydro-3-deoxy-D-gluconate <=> ADP + 2-Dehydro-3-deoxy-6-phospho-D-gluconate (R01541, EC 2.7.1.45). Catalysed by 2-dehydro-3-deoxygluconokinase: MYA_1540, MYA_1574.
- Glycerone => Glycerone phosphate. ATP + Glycerone <=> ADP + Glycerone phosphate (R01011, EC 2.7.1.29). Catalysed by triose/dihydroxyacetone kinase / FAD-AMP lyase (cyclizing): MYA_5072.
- L-Serine => O-Acetyl-L-serine. L-Serine + Acetyl-CoA <=> O-Acetyl-L-serine + CoA (R00586, EC 2.3.1.30). Catalysed by serine O-acetyltransferase: MYA_1867, MYA_3406, MYA_5481, MYA_5568.
- D-Ribose 5-phosphate <=> 5-Phospho-alpha-D-ribose 1-diphosphate. ATP + D-Ribose 5-phosphate <=> AMP + 5-Phospho-alpha-D-ribose 1-diphosphate (R01049, EC 2.7.6.1). Catalysed by ribose-phosphate pyrophosphokinase: MYA_2563.
- 2-Oxoglutarate <=> L-Glutamate. L-Glutamate + NADP+ + H2O <=> 2-Oxoglutarate + Ammonia + NADPH + H+ (R00248, EC 1.4.1.3). Catalysed by glutamate dehydrogenase (NAD(P)+): MYA_0577.
- Pyruvate => Acetyl-CoA. Pyruvate + CoA + NAD+ <=> Acetyl-CoA + CO2 + NADH + H+ (R00209, EC 1.2.1.104). Catalysed by pyruvate dehydrogenase E1 component: MYA_1922, MYA_5038; dihydrolipoyl dehydrogenase: MYA_1348, MYA_1919, MYA_5036; pyruvate dehydrogenase E2 component (dihydrolipoyllysine-residue acetyltransferase): MYA_1630, MYA_1921, MYA_5037.
- Crotonoyl-CoA => Butanoyl-CoA. Butanoyl-CoA + NAD+ <=> Crotonoyl-CoA + NADH + H+ (R01171, EC 1.3.1.44). Catalysed by enoyl-[acyl-carrier protein] reductase / trans-2-enoyl-CoA reductase (NAD+): MYA_3271.
- (S)-3-Hydroxybutanoyl-CoA <=> Acetoacetyl-CoA. (S)-3-Hydroxybutanoyl-CoA + NADP+ <=> Acetoacetyl-CoA + NADPH + H+ (R01976, EC 1.1.1.157). Catalysed by 3-hydroxybutyryl-CoA dehydrogenase: MYA_4149, MYA_5198.
- D-Glyceraldehyde 3-phosphate => 3-Phospho-D-glycerate. D-Glyceraldehyde 3-phosphate + NADP+ + H2O <=> 3-Phospho-D-glycerate + NADPH + H+ (R01058, EC 1.2.1.9). Catalysed by glyceraldehyde-3-phosphate dehydrogenase (NADP+): MYA_3668.
- 2-Oxoglutarate => Succinyl-CoA. 2-Oxoglutarate + CoA + NAD+ <=> Succinyl-CoA + CO2 + NADH + H+ (R08549, EC 1.2.1.105). Catalysed by 2-oxoglutarate dehydrogenase E1 component: MYA_1346; dihydrolipoyl dehydrogenase: MYA_1348, MYA_1919, MYA_5036; 2-oxoglutarate dehydrogenase E2 component (dihydrolipoamide succinyltransferase): MYA_1347.
- alpha-D-Glucose 6-phosphate <=> beta-D-Fructose 6-phosphate (R02740, EC 5.3.1.9). Catalysed by glucose-6-phosphate isomerase: MYA_1718.
- L-Serine => Ammonia + Pyruvate. L-Serine <=> Pyruvate + Ammonia (R00220, EC 4.3.1.17, 4.3.1.19). Catalysed by L-serine dehydratase: MYA_0138; threonine dehydratase: MYA_1745, MYA_2495, MYA_4732; L-serine/L-threonine ammonia-lyase: MYA_1137.
- Formate => CO2. Formate + NAD+ <=> H+ + CO2 + NADH (R00519, EC 1.17.1.9). Catalysed by formate dehydrogenase major subunit: MYA_0923, MYA_4671; formate dehydrogenase iron-sulfur subunit: MYA_0924, MYA_4670; formate dehydrogenase subunit delta: MYA_0922; formate dehydrogenase subunit gamma: MYA_0925, MYA_4669.
- D-Gluconic acid => 6-Phospho-D-gluconate. ATP + D-Gluconic acid <=> ADP + 6-Phospho-D-gluconate (R01737, EC 2.7.1.12). Catalysed by gluconokinase: MYA_0574.
- Formaldehyde => Formate. S-Formylglutathione + H2O <=> Formate + Glutathione (R00527, EC 3.1.2.12). Catalysed by S-formylglutathione hydrolase: MYA_2364.
- Formaldehyde => Formate. Formaldehyde + NAD+ + H2O <=> Formate + NADH + H+ (R00604, EC 1.2.1.46). Catalysed by glutathione-independent formaldehyde dehydrogenase: MYA_3051.
- Formaldehyde => Formate. S-(Hydroxymethyl)glutathione + NAD+ <=> S-Formylglutathione + NADH + H+ (R06983, EC 1.1.1.284). Catalysed by S-(hydroxymethyl)glutathione dehydrogenase / alcohol dehydrogenase: MYA_5857.

Modules complete in this genome
- Serine biosynthesis, glycerate-3P => serine (M00020)
- Citrate cycle, first carbon oxidation, oxaloacetate => 2-oxoglutarate (M00010)
- Citrate cycle, second carbon oxidation, 2-oxoglutarate => oxaloacetate (M00011)
- Glyoxylate cycle (M00012)
- Glycolysis, core module involving three-carbon compounds (M00002)
- Pentose phosphate pathway (Pentose phosphate cycle) (M00004)
- PRPP biosynthesis, ribose-5P => PRPP (M00005)
- Pentose phosphate pathway, oxidative phase, glucose-6P => ribulose-5P (M00006)
- Glycolysis (Embden-Meyerhof pathway), glucose => pyruvate (M00001)
- Pentose phosphate pathway, non-oxidative phase, fructose-6P => ribose-5P (M00007)
- Entner-Doudoroff pathway, glucose-6P => glyceraldehyde-3P + pyruvate (M00008)
- Citrate cycle (TCA cycle, Krebs cycle) (M00009)
- Glycine cleavage system (M00621)
- Phosphate acetyltransferase-acetate kinase pathway, acetyl-CoA => acetate (M00579)
- CAM (Crassulacean acid metabolism), dark (M00168)
- Pyruvate oxidation, pyruvate => acetyl-CoA (M00307)
- Methylcitrate cycle (M00982)
